A KEGG organism pathway
Organism: Ralstonia pseudosolanacearum RS 476 (Prokaryotes > Bacteria > Betaproteobacteria > Ralstonia)
The steps and any description are KEGG's general ones. This genome's genes are matched to them by orthology.
Only part of this genome's gene assignments is listed here.

[Reactions]
  Propanoyl-CoA <=> Propenoyl-CoA. Electron-transferring flavoprotein + Propanoyl-CoA <=> Reduced electron-transferring flavoprotein + Propenoyl-CoA (R04432, EC 1.3.8.1). Catalysed by butyryl-CoA dehydrogenase: CDC45_01410.
  Propenoyl-CoA <=> 3-Hydroxypropionyl-CoA. 3-Hydroxypropionyl-CoA <=> Propenoyl-CoA + H2O (R03045, EC 4.2.1.17). Catalysed by enoyl-CoA hydratase: CDC45_14640.
  3-Oxopropanoate => Acetyl-CoA. 3-Oxopropanoate + CoA + NAD+ <=> Acetyl-CoA + CO2 + NADH + H+ (R00705, EC 1.2.1.18, 1.2.1.27). Catalysed by malonate-semialdehyde dehydrogenase (acetylating) / methylmalonate-semialdehyde dehydrogenase: mmsA (CDC45_12905), mmsA (CDC45_20865), mmsA (CDC45_22925).
  3-Oxopropanoate => Acetyl-CoA. 3-Oxopropanoate + CoA + NADP+ <=> Acetyl-CoA + CO2 + NADPH + H+ (R00706, EC 1.2.1.18). Catalysed by malonate-semialdehyde dehydrogenase (acetylating) / methylmalonate-semialdehyde dehydrogenase: mmsA.
  3-Oxopropanoate <=> beta-Alanine. L-Alanine + 3-Oxopropanoate <=> Pyruvate + beta-Alanine (R00907, EC 2.6.1.18). Catalysed by beta-alanine--pyruvate transaminase: CDC45_22930.
  beta-Alanine <=> 3-Oxopropanoate. beta-Alanine + 2-Oxoglutarate <=> 3-Oxopropanoate + L-Glutamate (R00908, EC 2.6.1.19). Catalysed by 4-aminobutyrate aminotransferase: gabT (CDC45_00155).
  beta-Alanine => Pantothenate. ATP + (R)-Pantoate + beta-Alanine <=> AMP + Diphosphate + Pantothenate (R02473, EC 6.3.2.1). Catalysed by pantoate--beta-alanine ligase: CDC45_12160.
  L-Aspartate => beta-Alanine. L-Aspartate <=> beta-Alanine + CO2 (R00489, EC 4.1.1.11). Catalysed by aspartate 1-decarboxylase: CDC45_13910.
  3-Aminopropanal => beta-Alanine. 3-Aminopropanal + NAD+ + H2O <=> beta-Alanine + NADH + H+ (R00904, EC 1.2.1.3). Catalysed by aldehyde dehydrogenase (NAD+): CDC45_07510, CDC45_11975.
  4-Aminobutyraldehyde => 4-Aminobutanoate. 4-Aminobutyraldehyde + NAD+ + H2O <=> 4-Aminobutanoate + NADH + H+ (R02549, EC 1.2.1.3). Catalysed by aldehyde dehydrogenase (NAD+): CDC45_07510, CDC45_11975.

Name of this pathway: beta-Alanine metabolism - Ralstonia pseudosolanacearum RS 476
KEGG pathway rpu00410
Class: Metabolism > Metabolism of other amino acids
